Pathway: Biosynthesis of cofactors - Sulfodiicoccus acidiphilus
KEGG pathway sacd01240
Organism: Sulfodiicoccus acidiphilus (Prokaryotes > Archaea > Thermoproteota > Sulfodiicoccus)
Projected from a reference pathway through KEGG orthologs, so not all of it need apply to this organism.
Class: Pathway map

## De novo pyrimidine biosynthesis, glutamine (+ PRPP) => UMP (module M00051, complete in this genome)
1. L-Glutamine => Carbamoyl phosphate. 2 ATP + L-Glutamine + HCO3- + H2O <=> 2 ADP + Orthophosphate + L-Glutamate + Carbamoyl phosphate (R00575, EC 6.3.5.5). Catalysed by carbamoyl-phosphate synthase large subunit: HS1genome_0139; carbamoyl-phosphate synthase small subunit: HS1genome_0137.
2. Carbamoyl phosphate => N-Carbamoyl-L-aspartate. Carbamoyl phosphate + L-Aspartate <=> Orthophosphate + N-Carbamoyl-L-aspartate (R01397, EC 2.1.3.2). Catalysed by aspartate carbamoyltransferase catalytic subunit: HS1genome_0352; aspartate carbamoyltransferase regulatory subunit: HS1genome_0353.
3. N-Carbamoyl-L-aspartate => (S)-Dihydroorotate. (S)-Dihydroorotate + H2O <=> N-Carbamoyl-L-aspartate (R01993, EC 3.5.2.3). Catalysed by dihydroorotase: HS1genome_0355.
4. (S)-Dihydroorotate => Orotate. (S)-Dihydroorotate + Fumarate <=> Orotate + Succinate (R01867, EC 1.3.98.1). Catalysed by dihydroorotate dehydrogenase (fumarate): HS1genome_0356.
5. Orotate + 5-Phospho-alpha-D-ribose 1-diphosphate => Orotidine 5'-phosphate. Orotidine 5'-phosphate + Diphosphate <=> Orotate + 5-Phospho-alpha-D-ribose 1-diphosphate (R01870, EC 2.4.2.10). Catalysed by orotate phosphoribosyltransferase: HS1genome_0351.
6. Orotidine 5'-phosphate => UMP. Orotidine 5'-phosphate <=> UMP + CO2 (R00965, EC 4.1.1.23). Catalysed by orotidine-5'-phosphate decarboxylase: HS1genome_0350.

## Pyrimidine ribonucleotide biosynthesis, UMP => UDP/UTP,CDP/CTP (module M00052, complete in this genome)
1. UMP <=> UDP. ATP + UMP <=> ADP + UDP (R00158, EC 2.7.4.22). Catalysed by uridylate kinase: HS1genome_0046.
2. UDP <=> UTP. ATP + UDP <=> ADP + UTP (R00156, EC 2.7.4.6). Catalysed by nucleoside-diphosphate kinase: HS1genome_0025.
3. UTP => CTP. ATP + UTP + Ammonia <=> ADP + Orthophosphate + CTP (R00571, EC 6.3.4.2). Catalysed by CTP synthase: HS1genome_0870. Alternatively: ATP + UTP + L-Glutamine + H2O <=> ADP + Orthophosphate + CTP + L-Glutamate (R00573, EC 6.3.4.2). Catalysed by CTP synthase: HS1genome_0870.
4. CTP <=> CDP. ATP + CDP <=> ADP + CTP (R00570, EC 2.7.4.6). Catalysed by nucleoside-diphosphate kinase: HS1genome_0025.

## Molybdenum cofactor biosynthesis, GTP => molybdenum cofactor (module M00880, complete in this genome)
1. GTP => (8S)-3',8-Cyclo-7,8-dihydroguanosine 5'-triphosphate. GTP + S-Adenosyl-L-methionine + Reduced acceptor <=> (8S)-3',8-Cyclo-7,8-dihydroguanosine 5'-triphosphate + 5'-Deoxyadenosine + L-Methionine + Acceptor (R09394, EC 4.1.99.22). Catalysed by GTP 3',8-cyclase: HS1genome_0927.
2. (8S)-3',8-Cyclo-7,8-dihydroguanosine 5'-triphosphate => Precursor Z. (8S)-3',8-Cyclo-7,8-dihydroguanosine 5'-triphosphate + H2O <=> Precursor Z + Diphosphate (R11372, EC 4.6.1.17). Catalysed by cyclic pyranopterin monophosphate synthase: HS1genome_0965.
3. Precursor Z => Molybdopterin. Precursor Z + 2 Thiocarboxy-[sulfur-carrier protein] <=> Molybdopterin + 2 Sulfur-carrier protein (R09395, EC 2.8.1.12). Catalysed by MoaE-MoaD fusion protein: HS1genome_1442.
4. Molybdopterin => Adenylated molybdopterin. ATP + Molybdopterin <=> Diphosphate + Adenylated molybdopterin (R09726, EC 2.7.7.75). Catalysed by molybdopterin adenylyltransferase: HS1genome_1209.
5. Adenylated molybdopterin => Molybdoenzyme molybdenum cofactor. Adenylated molybdopterin + Molybdate <=> Molybdoenzyme molybdenum cofactor + AMP + H2O (R09735, EC 2.10.1.1). Catalysed by molybdopterin molybdotransferase: HS1genome_0114.

## Adenine ribonucleotide biosynthesis, IMP => ADP,ATP (module M00049, complete in this genome)
1. IMP => N6-(1,2-Dicarboxyethyl)-AMP. GTP + IMP + L-Aspartate <=> GDP + Orthophosphate + N6-(1,2-Dicarboxyethyl)-AMP (R01135, EC 6.3.4.4). Catalysed by adenylosuccinate synthase: HS1genome_0016.
2. N6-(1,2-Dicarboxyethyl)-AMP => AMP. N6-(1,2-Dicarboxyethyl)-AMP <=> Fumarate + AMP (R01083, EC 4.3.2.2). Catalysed by adenylosuccinate lyase: HS1genome_0013.
3. AMP => ADP. ATP + AMP <=> 2 ADP (R00127, EC 2.7.4.3). Catalysed by adenylate kinase: HS1genome_0307; adenylate kinase: HS1genome_0910.
4. ADP => ATP. ATP + NDP <=> ADP + Nucleoside triphosphate (R00331, EC 2.7.4.6). Catalysed by nucleoside-diphosphate kinase: HS1genome_0025.

## Cobalamin biosynthesis, anaerobic, uroporphyrinogen III => sirohydrochlorin => cobyrinate a,c-diamide (module M00924, partly present)
1. Uroporphyrinogen III => Precorrin 2. 2 S-Adenosyl-L-methionine + Uroporphyrinogen III <=> 2 S-Adenosyl-L-homocysteine + Precorrin 2 (R03194, EC 2.1.1.107). Catalysed by uroporphyrin-III C-methyltransferase: HS1genome_1206.
2. Precorrin 2 => Sirohydrochlorin. Precorrin 2 + NAD+ <=> Sirohydrochlorin + NADH + H+ (R03947, EC 1.3.1.76). Catalysed by precorrin-2 dehydrogenase: HS1genome_0904.
3. Sirohydrochlorin => Cobalt-sirohydrochlorin. Sirohydrochlorin + Cobalt ion <=> Cobalt-sirohydrochlorin + 2 H+ (R05807, EC 4.99.1.3). Catalysed by sirohydrochlorin cobaltochelatase: HS1genome_0335.
4. Cobalt-sirohydrochlorin => Cobalt-factor III. Cobalt-sirohydrochlorin + S-Adenosyl-L-methionine <=> Cobalt-factor III + S-Adenosyl-L-homocysteine (R05808, EC 2.1.1.151). Catalysed by precorrin-2/cobalt-factor-2 C20-methyltransferase: HS1genome_0821.
5. Cobalt-factor III => Cobalt-precorrin 4. S-Adenosyl-L-methionine + Cobalt-factor III + Reduced acceptor <=> S-Adenosyl-L-homocysteine + Cobalt-precorrin 4 + Acceptor (R11580, EC 2.1.1.272). Catalysed by precorrin-3B C17-methyltransferase / cobalt-factor III methyltransferase: HS1genome_0824.
6. Cobalt-precorrin 4 => Cobalt-precorrin 5A. Cobalt-precorrin 4 + S-Adenosyl-L-methionine <=> Cobalt-precorrin 5A + S-Adenosyl-L-homocysteine (R05810, EC 2.1.1.271). Catalysed by precorrin-4/cobalt-precorrin-4 C11-methyltransferase: HS1genome_0820.
7. Cobalt-precorrin 5A => Cobalt-precorrin 5B. Cobalt-precorrin 5A + H2O <=> Cobalt-precorrin 5B + Acetaldehyde (R07772, EC 3.7.1.12). Catalysed by cobalt-precorrin 5A hydrolase: HS1genome_0828.
8. Cobalt-precorrin 5B => Cobalt-precorrin 6. Cobalt-precorrin 5B + S-Adenosyl-L-methionine <=> Cobalt-precorrin 6 + S-Adenosyl-L-homocysteine (R07773, EC 2.1.1.195). Catalysed by cobalt-precorrin-5B (C1)-methyltransferase: HS1genome_0823.
9. Cobalt-precorrin 6 => Cobalt-dihydro-precorrin 6. Reaction R05812. No gene is listed for this step.
10. Cobalt-dihydro-precorrin 6 => Cobalt-precorrin 7. Cobalt-dihydro-precorrin 6 + S-Adenosyl-L-methionine <=> Cobalt-precorrin 7 + S-Adenosyl-L-homocysteine + CO2 (R07774, EC 2.1.1.196). Catalysed by cobalt-precorrin-6B (C15)-methyltransferase: HS1genome_0822.
11. Cobalt-precorrin 7 => Cobalt-precorrin 8. Cobalt-precorrin 7 + S-Adenosyl-L-methionine <=> Cobalt-precorrin 8 + S-Adenosyl-L-homocysteine (R07775, EC 2.1.1.289). Catalysed by cobalt-precorrin-7 (C5)-methyltransferase: HS1genome_0826.
12. Cobalt-precorrin 8 <=> Cobyrinate (R05814, EC 5.4.99.60). Catalysed by precorrin-8X/cobalt-precorrin-8 methylmutase: HS1genome_0825.
13. Cobyrinate => Cob(II)yrinate a,c diamide. Cobyrinate + 2 L-Glutamine + 2 ATP + 2 H2O <=> Cob(II)yrinate a,c diamide + 2 L-Glutamate + 2 ADP + 2 Orthophosphate (R05815, EC 6.3.5.11). Catalysed by cobyrinic acid a,c-diamide synthase: HS1genome_0329.

## Siroheme biosynthesis, glutamyl-tRNA => siroheme (module M00846, partly present)
1. L-Glutamyl-tRNA(Glu) => (S)-4-Amino-5-oxopentanoate. L-Glutamyl-tRNA(Glu) + NADPH + H+ <=> (S)-4-Amino-5-oxopentanoate + tRNA(Glu) + NADP+ (R04109, EC 1.2.1.70). Catalysed by glutamyl-tRNA reductase: HS1genome_0903.
2. (S)-4-Amino-5-oxopentanoate => 5-Aminolevulinate. 5-Aminolevulinate <=> (S)-4-Amino-5-oxopentanoate (R02272, EC 5.4.3.8). Catalysed by glutamate-1-semialdehyde 2,1-aminomutase: HS1genome_0901.
3. 5-Aminolevulinate => Porphobilinogen. 2 5-Aminolevulinate <=> Porphobilinogen + 2 H2O (R00036, EC 4.2.1.24). Catalysed by porphobilinogen synthase: HS1genome_0902.
4. Porphobilinogen => Hydroxymethylbilane. 4 Porphobilinogen + H2O <=> Hydroxymethylbilane + 4 Ammonia (R00084, EC 2.5.1.61). Catalysed by hydroxymethylbilane synthase: HS1genome_0900.
5. Hydroxymethylbilane => Uroporphyrinogen III. Hydroxymethylbilane <=> Uroporphyrinogen III + H2O (R03165, EC 4.2.1.75). Catalysed by uroporphyrinogen-III synthase: HS1genome_0899.
6. Uroporphyrinogen III => Precorrin 2. Reaction R03194 (HS1genome_1206), as in step 1 of module M00924.
7. Precorrin 2 => Sirohydrochlorin. Reaction R03947 (HS1genome_0904), as in step 2 of module M00924.
8. Sirohydrochlorin => Siroheme. Reaction R02864. No gene is listed for this step.

## Cobalamin biosynthesis, aerobic, uroporphyrinogen III => precorrin 2 => cobyrinate a,c-diamide (module M00925, partly present)
1. Uroporphyrinogen III => Precorrin 2. Reaction R03194 (HS1genome_1206), as in step 1 of module M00924.
2. Precorrin 2 => Precorrin 3A. S-Adenosyl-L-methionine + Precorrin 2 <=> S-Adenosyl-L-homocysteine + Precorrin 3A + H+ (R03948, EC 2.1.1.130). Catalysed by precorrin-2/cobalt-factor-2 C20-methyltransferase: HS1genome_0821.
3. Precorrin 3A => Precorrin 3B. Reaction R05217. No gene is listed for this step.
4. Precorrin 3B => Precorrin 4. S-Adenosyl-L-methionine + Precorrin 3B <=> S-Adenosyl-L-homocysteine + Precorrin 4 (R05180, EC 2.1.1.131). Catalysed by precorrin-3B C17-methyltransferase / cobalt-factor III methyltransferase: HS1genome_0824.
5. Precorrin 4 => Precorrin 5. S-Adenosyl-L-methionine + Precorrin 4 <=> S-Adenosyl-L-homocysteine + Precorrin 5 (R05181, EC 2.1.1.133). Catalysed by precorrin-4/cobalt-precorrin-4 C11-methyltransferase: HS1genome_0820.
6. Precorrin 5 => Precorrin 6X. Reaction R05219. No gene is listed for this step.
7. Precorrin 6X => Precorrin 6Y. Reaction R05150. No gene is listed for this step.
8. Precorrin 6Y => Precorrin 8X. Reaction R05149. No gene is listed for this step.
9. Precorrin 8X <=> Hydrogenobyrinate (R05177, EC 5.4.99.61). Catalysed by precorrin-8X/cobalt-precorrin-8 methylmutase: HS1genome_0825.
10. Hydrogenobyrinate => Hydrogenobyrinate a,c diamide. Hydrogenobyrinate + 2 L-Glutamine + 2 ATP + 2 H2O <=> Hydrogenobyrinate a,c diamide + 2 Orthophosphate + 2 L-Glutamate + 2 ADP (R05224, EC 6.3.5.9). Catalysed by cobyrinic acid a,c-diamide synthase: HS1genome_0329.
11. Hydrogenobyrinate a,c diamide => Cob(II)yrinate a,c diamide. Reaction R05227. No gene is listed for this step.

## Cobalamin biosynthesis, cobyrinate a,c-diamide => cobalamin (module M00122, partly present)
1. Cob(II)yrinate a,c diamide => Adenosyl cobyrinate a,c diamide. 2 ATP + 2 Cob(II)yrinate a,c diamide + [Reduced NADPH---hemoprotein reductase] <=> 2 Triphosphate + 2 Adenosyl cobyrinate a,c diamide + [Oxidized NADPH---hemoprotein reductase] (R12184, EC 2.5.1.17). Catalysed by cob(I)alamin adenosyltransferase: HS1genome_0913, HS1genome_2378.
2. Adenosyl cobyrinate a,c diamide => Adenosyl cobyrinate hexaamide. Adenosyl cobyrinate a,c diamide + 4 L-Glutamine + 4 ATP + 4 H2O <=> Adenosyl cobyrinate hexaamide + 4 L-Glutamate + 4 Orthophosphate + 4 ADP (R05225, EC 6.3.5.10). Catalysed by adenosylcobyric acid synthase: HS1genome_1167.
3. Adenosyl cobyrinate hexaamide => Adenosyl cobinamide. ATP + Adenosyl cobyrinate hexaamide + (R)-1-Aminopropan-2-ol <=> ADP + Orthophosphate + Adenosyl cobinamide (R07302, EC 6.3.1.10). Catalysed by adenosylcobinamide-phosphate synthase: HS1genome_1169.
4. Adenosyl cobinamide => Adenosyl cobinamide phosphate. Reaction R05221 or R06558. No gene is listed for this step.
- Alternative to steps 3-4: Adenosyl cobyrinate hexaamide => Adenosyl cobinamide phosphate. Adenosyl cobyrinate hexaamide + D-1-Aminopropan-2-ol O-phosphate + ATP <=> Adenosyl cobinamide phosphate + ADP + Orthophosphate (R06529, EC 6.3.1.10). Catalysed by adenosylcobinamide-phosphate synthase: HS1genome_1169.
5. Adenosyl cobinamide phosphate => Adenosine-GDP-cobinamide. Reaction R05222. No gene is listed for this step.
6. New starting compound: Dimethylbenzimidazole => N1-(5-Phospho-alpha-D-ribosyl)-5,6-dimethylbenzimidazole. Reaction R04148. No gene is listed for this step.
7. N1-(5-Phospho-alpha-D-ribosyl)-5,6-dimethylbenzimidazole => alpha-Ribazole. Reaction R04594. No gene is listed for this step.
8. Adenosine-GDP-cobinamide + alpha-Ribazole => Cobamide coenzyme. Cobamide coenzyme + GMP <=> Adenosine-GDP-cobinamide + alpha-Ribazole (R05223, EC 2.7.8.26). Catalysed by adenosylcobinamide-GDP ribazoletransferase: HS1genome_1168.

## Riboflavin biosynthesis, fungi, GTP => riboflavin/FMN/FAD (module M00911, partly present)
1. GTP => 2,5-Diamino-6-(5-phospho-D-ribosylamino)pyrimidin-4(3H)-one. Reaction R00425. No gene is listed for this step.
2. 2,5-Diamino-6-(5-phospho-D-ribosylamino)pyrimidin-4(3H)-one => 2,5-Diamino-6-(5-phospho-D-ribitylamino)pyrimidin-4(3H)-one. 2,5-Diamino-6-(5-phospho-D-ribosylamino)pyrimidin-4(3H)-one + NADH + H+ <=> 2,5-Diamino-6-(5-phospho-D-ribitylamino)pyrimidin-4(3H)-one + NAD+ (R09375, EC 1.1.1.302). Catalysed by 2,5-diamino-6-(ribosylamino)-4(3H)-pyrimidinone 5'-phosphate reductase: HS1genome_0021. Alternatively: 2,5-Diamino-6-(5-phospho-D-ribosylamino)pyrimidin-4(3H)-one + NADPH + H+ <=> 2,5-Diamino-6-(5-phospho-D-ribitylamino)pyrimidin-4(3H)-one + NADP+ (R09376, EC 1.1.1.302). Catalysed by 2,5-diamino-6-(ribosylamino)-4(3H)-pyrimidinone 5'-phosphate reductase: HS1genome_0021.
3. 2,5-Diamino-6-(5-phospho-D-ribitylamino)pyrimidin-4(3H)-one => 5-Amino-6-(5'-phospho-D-ribitylamino)uracil. Reaction R09377. No gene is listed for this step.
4. 5-Amino-6-(5'-phospho-D-ribitylamino)uracil => 5-Amino-6-(1-D-ribitylamino)uracil. Reaction R07280. No gene is listed for this step.
5. New starting compound: D-Ribulose 5-phosphate => L-3,4-Dihydroxybutan-2-one 4-phosphate. D-Ribulose 5-phosphate <=> L-3,4-Dihydroxybutan-2-one 4-phosphate + Formate (R07281, EC 4.1.99.12). Catalysed by 3,4-dihydroxy 2-butanone 4-phosphate synthase: HS1genome_0326.
6. 5-Amino-6-(1-D-ribitylamino)uracil + L-3,4-Dihydroxybutan-2-one 4-phosphate => 6,7-Dimethyl-8-(D-ribityl)lumazine. 5-Amino-6-(1-D-ribitylamino)uracil + L-3,4-Dihydroxybutan-2-one 4-phosphate <=> 6,7-Dimethyl-8-(D-ribityl)lumazine + 2 H2O + Orthophosphate (R04457, EC 2.5.1.78). Catalysed by 6,7-dimethyl-8-ribityllumazine synthase: HS1genome_0324.
7. 6,7-Dimethyl-8-(D-ribityl)lumazine => Riboflavin. 2 6,7-Dimethyl-8-(D-ribityl)lumazine <=> Riboflavin + 5-Amino-6-(1-D-ribitylamino)uracil (R00066, EC 2.5.1.9). Catalysed by riboflavin synthase: HS1genome_0325.
8. Riboflavin => FMN. Reaction R00549. No gene is listed for this step.
9. FMN => FAD. Reaction R00161. No gene is listed for this step.

## Coenzyme A biosynthesis, archaea, 2-oxoisovalerate => 4-phosphopantoate => CoA (module M00914, partly present)
1. 3-Methyl-2-oxobutanoic acid => 2-Dehydropantoate. 5,10-Methylenetetrahydrofolate + 3-Methyl-2-oxobutanoic acid + H2O <=> Tetrahydrofolate + 2-Dehydropantoate (R01226, EC 2.1.2.11). Catalysed by 3-methyl-2-oxobutanoate hydroxymethyltransferase: HS1genome_2186.
2. 2-Dehydropantoate => (R)-Pantoate. Reaction R02472. No gene is listed for this step.
3. (R)-Pantoate => (R)-4-Phosphopantoate. ATP + (R)-Pantoate <=> ADP + (R)-4-Phosphopantoate (R09378, EC 2.7.1.169). Catalysed by pantoate kinase: HS1genome_1439.
4. (R)-4-Phosphopantoate => D-4'-Phosphopantothenate. ATP + (R)-4-Phosphopantoate + beta-Alanine <=> AMP + Diphosphate + D-4'-Phosphopantothenate (R09379, EC 6.3.2.36). Catalysed by 4-phosphopantoate---beta-alanine ligase: HS1genome_1438.
5. D-4'-Phosphopantothenate => (R)-4'-Phosphopantothenoyl-L-cysteine. CTP + D-4'-Phosphopantothenate + L-Cysteine <=> CMP + Diphosphate + (R)-4'-Phosphopantothenoyl-L-cysteine (R04231, EC 6.3.2.5). Catalysed by phosphopantothenoylcysteine decarboxylase / phosphopantothenate---cysteine ligase: HS1genome_0817; phosphopantothenate---cysteine ligase (CTP): HS1genome_0818.
6. (R)-4'-Phosphopantothenoyl-L-cysteine => Pantetheine 4'-phosphate. (R)-4'-Phosphopantothenoyl-L-cysteine <=> Pantetheine 4'-phosphate + CO2 (R03269, EC 4.1.1.36). Catalysed by phosphopantothenoylcysteine decarboxylase / phosphopantothenate---cysteine ligase: HS1genome_0817.
7. Pantetheine 4'-phosphate => Dephospho-CoA. Reaction R03035. No gene is listed for this step.
8. Dephospho-CoA => CoA. GTP + Dephospho-CoA <=> GDP + CoA (R12608, EC 2.7.1.237). Catalysed by GTP-dependent dephospho-CoA kinase: HS1genome_0341.

## Thiamine biosynthesis, archaea, AIR (+ NAD+) => TMP/TPP (module M00896, partly present)
1. Glycine + NAD+ => ADP-5-ethyl-4-methylthiazole-2-carboxylate. NAD+ + Glycine + Hydrogen sulfide <=> Nicotinamide + ADP-5-ethyl-4-methylthiazole-2-carboxylate + 3 H2O (R12026, EC 2.4.2.59). Catalysed by sulfide-dependent adenosine diphosphate thiazole synthase: HS1genome_2409.
2. ADP-5-ethyl-4-methylthiazole-2-carboxylate => 2-(2-Carboxy-4-methylthiazol-5-yl)ethyl phosphate. Reaction R10711. No gene is listed for this step.
3. New starting compound: Aminoimidazole ribotide => 4-Amino-2-methyl-5-(phosphooxymethyl)pyrimidine. Reaction R03472. No gene is listed for this step.
4. 4-Amino-2-methyl-5-(phosphooxymethyl)pyrimidine => 4-Amino-5-hydroxymethyl-2-methylpyrimidine diphosphate. ATP + 4-Amino-2-methyl-5-(phosphooxymethyl)pyrimidine <=> ADP + 4-Amino-5-hydroxymethyl-2-methylpyrimidine diphosphate (R04509, EC 2.7.4.7). Catalysed by hydroxymethylpyrimidine kinase / phosphomethylpyrimidine kinase / thiamine-phosphate diphosphorylase: HS1genome_1443.
5. 4-Amino-5-hydroxymethyl-2-methylpyrimidine diphosphate + 2-(2-Carboxy-4-methylthiazol-5-yl)ethyl phosphate => Thiamin monophosphate. 4-Amino-5-hydroxymethyl-2-methylpyrimidine diphosphate + 2-(2-Carboxy-4-methylthiazol-5-yl)ethyl phosphate <=> Thiamin monophosphate + Diphosphate + CO2 (R10712, EC 2.5.1.3). Catalysed by hydroxymethylpyrimidine kinase / phosphomethylpyrimidine kinase / thiamine-phosphate diphosphorylase: HS1genome_1443; thiamine-phosphate diphosphorylase: HS1genome_0724.
6. Thiamin monophosphate => Thiamin diphosphate. ATP + Thiamin monophosphate <=> ADP + Thiamin diphosphate (R00617, EC 2.7.4.16). Catalysed by thiamine-monophosphate kinase: HS1genome_0018.

## Heme biosynthesis, archaea, siroheme => heme (module M00847, partly present)
1. Siroheme => 12,18-Didecarboxysiroheme. Reaction R12000. No gene is listed for this step.
2. 12,18-Didecarboxysiroheme <=> Fe-coproporphyrin III (R12001). Catalysed by Fe-coproporphyrin III synthase: HS1genome_0635.
3. Fe-coproporphyrin III => Heme. Fe-coproporphyrin III + 2 S-Adenosyl-L-methionine <=> Heme + 2 CO2 + 2 5'-Deoxyadenosine + 2 L-Methionine (R12002, EC 1.3.98.6). Catalysed by AdoMet-dependent heme synthase: HS1genome_0636.

## Lipoic acid biosynthesis, plants and bacteria, octanoyl-ACP => dihydrolipoyl-E2/H (module M00881, partly present)
1. Octanoyl-[acp] => [Lipoyl-carrier protein E2]-N6-octanoyl-L-lysine. Reaction R12427. No gene is listed for this step.
2. [Lipoyl-carrier protein E2]-N6-octanoyl-L-lysine => Enzyme N6-(dihydrolipoyl)lysine. [Lipoyl-carrier protein E2]-N6-octanoyl-L-lysine + [Fe-S] cluster scaffold protein carrying a [4Fe-4S]2+ cluster + 2 S-Adenosyl-L-methionine + 2 Reduced [2Fe-2S] ferredoxin + 8 H+ <=> Enzyme N6-(dihydrolipoyl)lysine + [Fe-S] cluster scaffold protein + 2 Hydrogen sulfide + 4 Fe2+ + 2 L-Methionine + 2 5'-Deoxyadenosine + 2 Oxidized [2Fe-2S] ferredoxin (R12423, EC 2.8.1.8). Catalysed by lipoyl synthase: HS1genome_2182.
3. From the substrate of step 1: Octanoyl-[acp] => [Glycine cleavage system H]-N6-octanoyl-L-lysine. Reaction R12428. No gene is listed for this step.
4. [Glycine cleavage system H]-N6-octanoyl-L-lysine => Dihydrolipoylprotein. [Glycine cleavage system H]-N6-octanoyl-L-lysine + [Fe-S] cluster scaffold protein carrying a [4Fe-4S]2+ cluster + 2 S-Adenosyl-L-methionine + 2 Reduced [2Fe-2S] ferredoxin + 8 H+ <=> Dihydrolipoylprotein + [Fe-S] cluster scaffold protein + 2 Hydrogen sulfide + 4 Fe2+ + 2 L-Methionine + 2 5'-Deoxyadenosine + 2 Oxidized [2Fe-2S] ferredoxin (R12424, EC 2.8.1.8). Catalysed by lipoyl synthase: HS1genome_2182.

## Further reactions
- L-Glutamate => L-Glutamyl-tRNA(Glu). tRNA(Glu) + L-Glutamate + ATP <=> L-Glutamyl-tRNA(Glu) + Diphosphate + AMP (R05578, EC 6.1.1.17). Catalysed by glutamyl-tRNA synthetase: HS1genome_2301.
- 3-Ketoglutaryl-[acp] methyl ester => 3-Hydroxyglutaryl-[acp] methyl ester. 3-Ketoglutaryl-[acp] methyl ester + NADPH + H+ <=> 3-Hydroxyglutaryl-[acp] methyl ester + NADP+ (R10116, EC 1.1.1.100). Catalysed by 3-oxoacyl-[acyl-carrier protein] reductase: HS1genome_0044, HS1genome_0449, HS1genome_1242, HS1genome_2166, HS1genome_2235.
- 3-Ketopimeloyl-[acp] methyl ester => 3-Hydroxypimeloyl-[acp] methyl ester. 3-Ketopimeloyl-[acp] methyl ester + NADPH + H+ <=> 3-Hydroxypimeloyl-[acp] methyl ester + NADP+ (R10120, EC 1.1.1.100). Catalysed by 3-oxoacyl-[acyl-carrier protein] reductase: HS1genome_0044, HS1genome_0449, HS1genome_1242, HS1genome_2166, HS1genome_2235.
- Demethylmenaquinol => Menaquinol. Demethylmenaquinol + S-Adenosyl-L-methionine <=> Menaquinol + S-Adenosyl-L-homocysteine (R09736, EC 2.1.1.163). Catalysed by demethylmenaquinone methyltransferase / 2-methoxy-6-polyprenyl-1,4-benzoquinol methylase: HS1genome_0622.
- 4-Hydroxybenzoate + all-trans-Polyprenyl diphosphate => 4-Hydroxy-3-polyprenylbenzoate. all-trans-Polyprenyl diphosphate + 4-Hydroxybenzoate <=> 4-Hydroxy-3-polyprenylbenzoate + Diphosphate (R05000, EC 2.5.1.39). Catalysed by 4-hydroxybenzoate polyprenyltransferase: HS1genome_1517.
- 4-Hydroxy-3-polyprenylbenzoate => 2-Polyprenylphenol. 2-Polyprenylphenol + CO2 <=> 4-Hydroxy-3-polyprenylbenzoate (R04985, EC 4.1.1.98). Catalysed by 4-hydroxy-3-polyprenylbenzoate decarboxylase: HS1genome_1059; flavin prenyltransferase: HS1genome_0524.
- 2-Methoxy-6-all-trans-polyprenyl-1,4-benzoquinol => 5-Methoxy-2-methyl-3-(all-trans-polyprenyl)benzene-1,4-diol. S-Adenosyl-L-methionine + 2-Methoxy-6-all-trans-polyprenyl-1,4-benzoquinol <=> S-Adenosyl-L-homocysteine + 5-Methoxy-2-methyl-3-(all-trans-polyprenyl)benzene-1,4-diol (R09737, EC 2.1.1.201). Catalysed by demethylmenaquinone methyltransferase / 2-methoxy-6-polyprenyl-1,4-benzoquinol methylase: HS1genome_0622.
- L-Formylkynurenine => L-Kynurenine. L-Formylkynurenine + H2O <=> Formate + L-Kynurenine (R01959, EC 3.5.1.9). Catalysed by arylformamidase: HS1genome_0659.
- Deamino-NAD+ => NAD+. ATP + Deamino-NAD+ + Ammonia <=> AMP + Diphosphate + NAD+ (R00189, EC 6.3.1.5). Catalysed by NAD+ synthase: HS1genome_1495.
- D-Mannose 1-phosphate => GDP-mannose. GTP + D-Mannose 1-phosphate <=> Diphosphate + GDP-mannose (R00885, EC 2.7.7.13). Catalysed by mannose-1-phosphate guanylyltransferase: HS1genome_0202.
- D-Glucose 1-phosphate => UDP-glucose. UTP + D-Glucose 1-phosphate <=> Diphosphate + UDP-glucose (R00289, EC 2.7.7.9). Catalysed by UTP--glucose-1-phosphate uridylyltransferase: HS1genome_1887.
- UDP-glucose => UDP-glucuronate. UDP-glucose + H2O + 2 NAD+ <=> UDP-glucuronate + 2 NADH + 2 H+ (R00286, EC 1.1.1.22). Catalysed by UDPglucose 6-dehydrogenase: HS1genome_1888.
- beta-D-Glucuronoside => D-Glucuronate. H2O + beta-D-Glucuronoside <=> D-Glucuronate + Alcohol (R01478, EC 3.2.1.31). Catalysed by beta-glucuronidase: HS1genome_1664.
- (2R)-3-Sulfolactate => 3-Sulfopyruvate. (2R)-3-Sulfolactate + NAD+ <=> 3-Sulfopyruvate + NADH + H+ (R07136, EC 1.1.1.337). Catalysed by L-2-hydroxycarboxylate dehydrogenase (NAD+): HS1genome_1813.
- Tetrahydrofolate => 5,10-Methylenetetrahydrofolate. 5,10-Methylenetetrahydrofolate + Glycine + H2O <=> Tetrahydrofolate + L-Serine (R00945, EC 2.1.2.1). Catalysed by glycine hydroxymethyltransferase: HS1genome_1144.
- D-Ribose 5-phosphate + D-Glyceraldehyde 3-phosphate + L-Glutamine => Pyridoxal phosphate. D-Ribose 5-phosphate + D-Glyceraldehyde 3-phosphate + L-Glutamine <=> Pyridoxal phosphate + L-Glutamate + 3 H2O + Orthophosphate (R10089, EC 4.3.3.6). Catalysed by pyridoxal 5'-phosphate synthase pdxS subunit: HS1genome_2395; pyridoxal 5'-phosphate synthase pdxT subunit: HS1genome_2394.
- Phylloquinone => Phylloquinol. Phylloquinone + NADH + H+ <=> Phylloquinol + NAD+ (R03816, EC 1.6.5.2). Catalysed by NAD(P)H dehydrogenase (quinone): HS1genome_1820.
- Heme => Heme O. Heme + H2O + trans,trans-Farnesyl diphosphate <=> Heme O + Diphosphate (R07411, EC 2.5.1.141). Catalysed by heme o synthase: HS1genome_0106.
- GTP => 7,8-Dihydroneopterin 3'-triphosphate. GTP + H2O <=> 7,8-Dihydroneopterin 3'-triphosphate + Formate (R00424, EC 3.5.4.16). Catalysed by GTP cyclohydrolase IA: HS1genome_0925.
- 7,8-Dihydroneopterin 3'-triphosphate => 6-Pyruvoyltetrahydropterin. 7,8-Dihydroneopterin 3'-triphosphate <=> 6-Pyruvoyltetrahydropterin + Triphosphate (R04286, EC 4.2.3.12). Catalysed by 6-pyruvoyltetrahydropterin/6-carboxytetrahydropterin synthase: HS1genome_1378.
- 4-Methyl-5-(2-phosphooxyethyl)thiazole + 4-Amino-5-hydroxymethyl-2-methylpyrimidine diphosphate => Thiamin monophosphate. 4-Amino-5-hydroxymethyl-2-methylpyrimidine diphosphate + 4-Methyl-5-(2-phosphooxyethyl)thiazole <=> Diphosphate + Thiamin monophosphate (R03223, EC 2.5.1.3). Catalysed by hydroxymethylpyrimidine kinase / phosphomethylpyrimidine kinase / thiamine-phosphate diphosphorylase: HS1genome_1443; thiamine-phosphate diphosphorylase: HS1genome_0724.
- Menaquinone => Menaquinol. Menaquinone + H+ + NADH <=> Menaquinol + NAD+ (R02964, EC 1.6.5.2). Catalysed by NAD(P)H dehydrogenase (quinone): HS1genome_1820.
- NAD+ => NADP+. ATP + NAD+ <=> ADP + NADP+ (R00104, EC 2.7.1.23). Catalysed by NAD+ kinase: HS1genome_0482.
- Thiamine => 5-(2-Hydroxyethyl)-4-methylthiazole + 4-Amino-5-hydroxymethyl-2-methylpyrimidine. Thiamine + H2O <=> 4-Amino-5-hydroxymethyl-2-methylpyrimidine + 5-(2-Hydroxyethyl)-4-methylthiazole + H+ (R02133, EC 3.5.99.2). Catalysed by thiaminase (transcriptional activator TenA): HS1genome_1281.
- 4-Amino-5-hydroxymethyl-2-methylpyrimidine => 4-Amino-2-methyl-5-(phosphooxymethyl)pyrimidine. ATP + 4-Amino-5-hydroxymethyl-2-methylpyrimidine <=> ADP + 4-Amino-2-methyl-5-(phosphooxymethyl)pyrimidine (R03471, EC 2.7.1.49). Catalysed by hydroxymethylpyrimidine kinase / phosphomethylpyrimidine kinase / thiamine-phosphate diphosphorylase: HS1genome_1443.
- Enzyme N6-(dihydrolipoyl)lysine <=> Enzyme N6-(lipoyl)lysine. Enzyme N6-(dihydrolipoyl)lysine + NAD+ <=> Enzyme N6-(lipoyl)lysine + NADH + H+ (R07618, EC 1.8.1.4). Catalysed by dihydrolipoyl dehydrogenase: HS1genome_0094, HS1genome_0101, HS1genome_0621.
- L-Methionine => S-Adenosyl-L-methionine. Orthophosphate + Diphosphate + S-Adenosyl-L-methionine <=> ATP + L-Methionine + H2O (R00177, EC 2.5.1.6). Catalysed by S-adenosylmethionine synthetase: HS1genome_0864.
- Nicotinate => Nicotinate D-ribonucleotide. Nicotinate D-ribonucleotide + Diphosphate + ADP + Orthophosphate <=> Nicotinate + 5-Phospho-alpha-D-ribose 1-diphosphate + ATP + H2O + H+ (R01724, EC 6.3.4.21). Catalysed by nicotinate phosphoribosyltransferase: HS1genome_0936.
- Cob(I)alamin => Cobamide coenzyme. ATP + Cob(I)alamin <=> Triphosphate + Cobamide coenzyme (R01492, EC 2.5.1.17). Catalysed by cob(I)alamin adenosyltransferase: HS1genome_0913, HS1genome_2378.
- Octanoic acid => [Lipoyl-carrier protein E2]-N6-octanoyl-L-lysine. ATP + Octanoic acid + Lipoyl-carrier protein E2 <=> [Lipoyl-carrier protein E2]-N6-octanoyl-L-lysine + AMP + Diphosphate (R12429, EC 6.3.1.20). Catalysed by lipoate---protein ligase: HS1genome_0383, HS1genome_2183, HS1genome_2184.

## Modules complete in this genome
- Adenine ribonucleotide biosynthesis, IMP => ADP,ATP (M00049)
- De novo pyrimidine biosynthesis, glutamine (+ PRPP) => UMP (M00051)
- Pyrimidine ribonucleotide biosynthesis, UMP => UDP/UTP,CDP/CTP (M00052)
- Molybdenum cofactor biosynthesis, GTP => molybdenum cofactor (M00880)
- Pyridoxal phosphate biosynthesis, R5P + glyceraldehyde-3P + glutamine => pyridoxal-P (M00916)
